1522.0 (lanl/friendlyNets): Purine metabolism
Organism: [Clostridium] innocuum
64 reactions and 49 genes.
The model file names no subsystems; reactions are grouped by the subsystem or pathway that their identifiers have in BiGG, VMH, KEGG or MetaCyc, so a group may be only a fragment of its pathway.

- XTP + H2O → XMP + PPi + 2 H+ in the cytosol. XTP pyrophosphohydrolase (EC 3.6.1.-, 3.6.1.19, 3.6.1.66), encoded by QQR26857.1 or QQR26856.1.
- H2O + ATP + L-Glutamine + XMP → PPi + AMP + L-Glutamate + 3 H+ + GMP in the cytosol. Xanthosine-5'-phosphate:L-glutamine amido-ligase (AMP-forming) (EC 6.3.5.2), encoded by QQR26745.1 or QQR27327.1 or QQR26745.1 or QQR27327.1.
- GMP + H2O → Guanosine + Phosphate in the cytosol. Guanosine 5'-monophosphate phosphohydrolase (EC 3.1.3.5), encoded by QQR26457.1.
- Phosphate + Guanosine ⇌ Guanine + Ribose 1-phosphate in the cytosol. guanosine:phosphate alpha-D-ribosyltransferase (EC 2.4.2.1, 2.4.2.15), encoded by QQR27377.1 or QQR25330.1 or QQR25684.1.
- PRPP + Guanine → PPi + H+ + GMP in the cytosol. GMP:diphosphate 5-phospho-alpha-D-ribosyltransferase (EC 2.4.2.22, 2.4.2.7, 2.4.2.8), encoded by QQR24709.1.
- ATP + H+ + GMP ⇌ ADP + GDP in the cytosol. ATP:GMP phosphotransferase (EC 2.7.4.8), encoded by QQR27759.1 or QQR26926.1.
- Phosphate + Deoxyguanosine ⇌ Guanine + deoxyribose-1-phosphate in the cytosol. Deoxyguanosine:orthophosphate ribosyltransferase (EC 2.4.2.1, 2.4.2.4), encoded by QQR27377.1 or QQR25330.1 or QQR25684.1.
- H2O + Guanosine ⇌ D-Ribose + Guanine in the cytosol. Guanosine ribohydrolase (EC 3.2.2.1, 3.2.2.8), encoded by QQR24943.1.
- Adenosine + H2O ⇌ D-Ribose + Adenine in the cytosol. Adenosine ribohydrolase (EC 3.2.2.1, 3.2.2.7, 3.2.2.8), encoded by QQR24943.1.
- Xanthosine + H2O ⇌ D-Ribose + XAN in the cytosol. Xanthosine ribohydrolase (EC 3.2.2.1, 3.2.2.8), encoded by QQR24943.1.
- H2O + Inosine ⇌ D-Ribose + HYXN in the cytosol. Inosine ribohydrolase (EC 3.2.2.1, 3.2.2.2, 3.2.2.8), encoded by QQR24943.1.
- PRPP + HYXN → PPi + H+ + IMP in the cytosol. IMP:diphosphate phospho-D-ribosyltransferase (EC 2.4.2.8), encoded by QQR24709.1.
- GTP + L-Aspartate + IMP → Phosphate + GDP + 2 H+ + Adenylosuccinate in the cytosol. IMP:L-aspartate ligase (GDP-forming) (EC 6.3.4.4), encoded by QQR26442.1.
- Adenylosuccinate ⇌ AMP + Fumarate in the cytosol. N6-(1,2-dicarboxyethyl)AMP AMP-lyase (fumarate-forming) (EC 4.3.2.2), encoded by QQR26438.1 or QQR26438.1.
- SAICAR ⇌ H+ + Fumarate + AICAR in the cytosol. 1-(5'-Phosphoribosyl)-5-amino-4-(N-succinocarboxamide)-imidazole AMP-lyase (EC 4.3.2.2), encoded by QQR26438.1.
- AICAR + PPi + H+ ⇌ 5-Amino-4-imidazolecarboxyamide + PRPP in the cytosol. 1-(5'-Phosphoribosyl)-5-amino-4-imidazolecarboxamide:pyrophosphate phosphoribosyltransferase (EC 2.4.2.7), encoded by QQR26109.1.
- PRPP + Adenine → PPi + AMP + H+ in the cytosol. AMP:diphosphate phospho-D-ribosyltransferase (EC 2.4.2.7, 2.4.2.8), encoded by QQR26109.1.
- H2O + L-Glutamine + PRPP → 5-Phosphoribosylamine + PPi + L-Glutamate + H+ in the cytosol. 5-phosphoribosylamine:diphosphate phospho-alpha-D-ribosyltransferase (glutamate-amidating) (EC 2.4.2.14), encoded by QQR26617.1 or QQR27304.1.
- ATP + Glycine + 5-Phosphoribosylamine → ADP + Phosphate + H+ + GAR in the cytosol. 5-Phospho-D-ribosylamine:glycine ligase (ADP-forming) (EC 6.3.4.13), encoded by QQR24636.1.
- 10-Formyltetrahydrofolate + GAR ⇌ H+ + Tetrahydrofolate + N-Formyl-GAR in the cytosol. 10-Formyltetrahydrofolate:5'-phosphoribosylglycinamide formyltransferase (EC 2.1.2.2), encoded by QQR24485.1.
- 10-Formyltetrahydrofolate + AICAR ⇌ Tetrahydrofolate + FAICAR in the cytosol. 10-Formyltetrahydrofolate:5'-phosphoribosyl-5-amino-4-imidazolecarboxamide formyltransferase (EC 2.1.2.3), encoded by QQR24486.1.
- H2O + IMP ⇌ FAICAR in the cytosol. IMP 1,2-hydrolase (decyclizing) (EC 2.1.2.3, 3.5.4.10), encoded by QQR24486.1.
- H2O + ATP + L-Glutamine + N-Formyl-GAR → ADP + Phosphate + L-Glutamate + H+ + 5'-Phosphoribosylformylglycinamidine in the cytosol. 5'-Phosphoribosylformylglycinamide:L-glutamine amido-ligase (ADP-forming) (EC 6.3.5.3), encoded by QQR24482.1 and QQR24482.1.
- 5'-Phosphoribosylformylglycinamidine + ATP → AIR + ADP + Phosphate + H+ in the cytosol. 2-(Formamido)-N1-(5-phosphoribosyl)acetamidine cyclo-ligase (ADP-forming) (EC 6.3.3.1), encoded by QQR24484.1.
- PRPP + XAN → PPi + H+ + XMP in the cytosol. XMP:pyrophosphate phosphoribosyltransferase (EC 2.4.2.22, 2.4.2.8), encoded by QQR26052.1.
- H2O + XMP → Phosphate + Xanthosine in the cytosol. Xanthosine 5'-phosphate phosphohydrolase (EC 3.1.3.5), encoded by QQR26457.1.
- Phosphate + Xanthosine ⇌ XAN + Ribose 1-phosphate in the cytosol. Xanthosine:orthophosphate ribosyltransferase (EC 2.4.2.-, 2.4.2.1), encoded by QQR27377.1 or QQR25330.1 or QQR25684.1.
- NAD + H2O + HYXN ⇌ NADH + XAN + H+ in the cytosol. hypoxanthine:NAD+ oxidoreductase (EC 1.17.1.4), encoded by QQR27941.1.
- H2O + NAD + XAN → Urate + NADH + H+ in the cytosol. xanthine:NAD+ oxidoreductase (EC 1.1.1.204, 1.17.1.4), encoded by QQR27941.1.
- Phosphate + Inosine ⇌ Ribose 1-phosphate + HYXN in the cytosol. inosine:phosphate alpha-D-ribosyltransferase (EC 2.4.2.1, 2.4.2.15), encoded by QQR27377.1 or QQR25330.1 or QQR25684.1.
- Deoxyinosine + Phosphate ⇌ HYXN + deoxyribose-1-phosphate in the cytosol. Deoxyinosine:orthophosphate ribosyltransferase (EC 2.4.2.1, 2.4.2.4), encoded by QQR27377.1 or QQR25330.1 or QQR25684.1.
- Deoxyadenosine + Phosphate ⇌ Adenine + deoxyribose-1-phosphate in the cytosol. Deoxyadenosine:orthophosphate ribosyltransferase (EC 2.4.2.1), encoded by QQR27377.1 or QQR25330.1 or QQR25684.1.
- H2O + H+ + Adenine → NH3 + HYXN in the cytosol. Adenine aminohydrolase (EC 3.5.4.2), encoded by QQR27600.1 or QQR25001.1.
- Phosphate + Adenosine ⇌ Adenine + Ribose 1-phosphate in the cytosol. Adenosine:phosphate alpha-D-ribosyltransferase (EC 2.4.2.1), encoded by QQR27377.1 or QQR25330.1 or QQR25684.1.
- H2O + NAD + IMP ⇌ NADH + H+ + XMP in the cytosol. IMP:NAD+ oxidoreductase (EC 1.1.1.205), encoded by QQR27787.1.
- H2O + IMP → Phosphate + Inosine in the cytosol. Inosine 5'-monophosphate phosphohydrolase (EC 3.1.3.5, 3.1.3.99), encoded by QQR26457.1.
- Guanosine 3',5'-bis(diphosphate) + H2O → GDP + PPi in the cytosol. guanosine-3',5'-bis(diphosphate) 3'-diphosphohydrolase (EC 3.1.7.2), encoded by QQR28403.1 or QQR26110.1.
- ATP + AMP + H+ ⇌ 2 ADP in the cytosol. ATP:AMP phosphotransferase (EC 2.7.4.3), encoded by QQR27677.1.
- dGMP + H2O → Deoxyguanosine + Phosphate in the cytosol. 2'-Deoxyguanosine 5'-monophosphate phosphohydrolase (EC 3.1.3.5), encoded by QQR26457.1.
- H2O + dGTP ⇌ Deoxyguanosine + Triphosphate in the cytosol. dGTP triphosphohydrolase (EC 3.1.5.1), encoded by QQR27299.1.
- GTP + trdrd → H2O + dGTP + trdox in the cytosol. 2'-Deoxyguanosine 5'-triphosphate:oxydized-thioredoxin 2'-oxidoreductase (EC 1.17.4.2), encoded by QQR24676.1 or QQR24438.1 or QQR27147.1.
- dGTP + Pyruvate ⇌ dGDP + Phosphoenolpyruvate + H+ in the cytosol. dGTP:pyruvate 2-O-phosphotransferase (EC 2.7.1.40), encoded by QQR26883.1 or QQR26489.1.
- Pyruvate + dATP ⇌ Phosphoenolpyruvate + H+ + dADP in the cytosol. dATP:pyruvate 2-O-phosphotransferase (EC 2.7.1.40), encoded by QQR26883.1 or QQR26489.1.
- dAMP + ATP + H+ ⇌ ADP + dADP in the cytosol. ATP:dAMP phosphotransferase (EC 2.7.4.11, 2.7.4.3), encoded by QQR27677.1.
- ATP + dADP ⇌ ADP + dATP in the cytosol. ATP:dADP phosphotransferase (EC 2.7.4.6), encoded by QQR25314.1.
- ATP + H+ + dGMP ⇌ ADP + dGDP in the cytosol. ATP:(d)GMP phosphotransferase (EC 2.7.4.12, 2.7.4.8), encoded by QQR27759.1 or QQR26926.1.
- ATP + dGDP ⇌ ADP + dGTP in the cytosol. ATP:dGDP phosphotransferase (EC 2.7.4.6), encoded by QQR25314.1.
- ATP + GDP ⇌ ADP + GTP in the cytosol. ATP:GDP phosphotransferase (EC 2.7.4.6), encoded by QQR25314.1.
- H2O + AMP → Phosphate + Adenosine in the cytosol. Adenosine 5'-monophosphate phosphohydrolase (EC 3.1.3.5), encoded by QQR26457.1.
- 5-phosphoribosyl-5-carboxyaminoimidazole ⇌ 5'-Phosphoribosyl-4-carboxy-5-aminoimidazole in the cytosol. 5-carboxyamino-1-(5-phospho-D-ribosyl)imidazole carboxymutase (EC 5.4.99.18), encoded by QQR24481.1.
- 5'-Phosphoribosyl-4-carboxy-5-aminoimidazole + ATP + L-Aspartate → SAICAR + ADP + Phosphate + H+ in the cytosol. 1-(5-Phosphoribosyl)-5-amino-4-carboxyimidazole:L-aspartate ligase (ADP-forming) (EC 6.3.2.6), encoded by QQR26437.1.
- ATP + IDP ⇌ ADP + ITP in the cytosol. ATP:IDP phosphotransferase (EC 2.7.4.6), encoded by QQR25314.1.
- ITP + H2O → PPi + 2 H+ + IMP in the cytosol. Inosine 5'-triphosphate pyrophosphohydrolase (EC 3.6.1.-, 3.6.1.19, 3.6.1.8), encoded by QQR26857.1 or QQR26856.1.
- ADPribose + H2O → AMP + 2 H+ + ribose-5-phosphate in the cytosol. ADPribose ribophosphohydrolase (EC 3.6.1.-, 3.6.1.13, 3.6.1.21), encoded by QQR26144.1.
- ADP + trdrd → H2O + dADP + trdox in the cytosol. 2'-Deoxyadenosine 5'-diphosphate:oxidized-thioredoxin 2'-oxidoreductase (EC 1.17.4.1), encoded by QQR25471.1 or QQR25470.1 or QQR25472.1.
- Pyruvate + GTP → GDP + Phosphoenolpyruvate + H+ in the cytosol. GTP:pyruvate 2-O-phosphotransferase (EC 2.7.1.40), encoded by QQR26883.1 or QQR26489.1.
- ATP + GTP → Guanosine 5'-triphosphate,3'-diphosphate + AMP + 2 H+ in the cytosol. ATP:GTP 3'-diphosphotransferase (EC 2.7.6.5), encoded by QQR26110.1.
- ATP → cAMP + PPi + H+ in the cytosol. ATP diphosphate-lyase (cyclizing; 3',5'-cyclic-AMP-forming) (EC 4.6.1.1), encoded by QQR24419.1.
- H2O + GTP → Phosphate + GDP + H+ in the cytosol. GTP phosphohydrolase (vesicle-releasing) (EC 3.6.1.15, 3.6.1.5, 3.6.5.1), encoded by QQR27076.1.
- H2O + dAMP → Phosphate + Deoxyadenosine in the cytosol. 2'-Deoxyadenosine 5'-monophosphate phosphohydrolase (EC 3.1.3.5), encoded by QQR26457.1.
- GDP + trdrd → H2O + dGDP + trdox in the cytosol. 2'-Deoxyguanosine 5'-diphosphate:oxidized-thioredoxin 2'-oxidoreductase (EC 1.17.4.1), encoded by QQR25471.1 or QQR25470.1 or QQR27130.1 or QQR24548.1 or QQR27296.1 or QQR27260.1 or QQR25472.1.
- dITP + H2O → dIMP + PPi + 2 H+ in the cytosol. 2'-Deoxyinosine-5'-triphosphate pyrophosphohydrolase (EC 3.6.1.-, 3.6.1.19), encoded by QQR26857.1 or QQR26856.1.
- ATP + trdrd → H2O + dATP + trdox in the cytosol. 2'-Deoxyadenosine 5'-triphosphate:oxydized-thioredoxin 2'-oxidoreductase (EC 1.17.4.2), encoded by QQR24676.1 or QQR24438.1 or QQR27147.1.
- 5-Hydroxy-2-oxo-4-ureido-2,5-dihydro-1H-imidazole-5-carboxylate → (R)-Allantoin + CO2 in the cytosol. rxn04457, no gene assigned.

Genes: QQR24709.1, QQR27377.1, QQR25330.1, QQR25684.1, QQR26438.1, QQR26109.1, QQR27941.1, QQR26857.1, QQR26856.1, QQR28403.1, QQR26110.1, QQR27677.1, QQR27600.1, QQR25001.1, QQR26457.1, QQR26883.1, QQR26489.1, QQR26745.1, QQR27327.1, QQR24676.1, QQR24438.1, QQR27147.1, QQR24943.1, QQR26617.1, QQR27304.1, QQR25314.1, QQR26442.1, QQR27299.1, QQR27759.1, QQR26926.1, QQR26437.1, QQR26052.1, QQR24486.1, QQR24481.1, QQR26144.1, QQR24636.1, QQR25471.1, QQR25470.1, QQR25472.1, QQR24419.1, QQR24484.1, QQR27787.1, QQR27076.1, QQR24482.1, QQR27130.1, QQR24548.1, QQR27296.1, QQR27260.1, QQR24485.1